AGORA2 Bacillus cereus BAG1X2 2: Vitamin B12 metabolism
Organism: Bacillus cereus BAG1X2 2
12 reactions and 10 genes.

1. Cobinamide adenyltransferase, EC 2.5.1.17
   ATP + Cobinamide + H+ ⇌ Adenosyl cobinamide + triphosphate(5-)  (cytosol)

2. Adenosyl cobinamide kinase, EC 2.7.1.156
   Adenosyl cobinamide + ATP → Adenosyl cobinamide phosphate + ADP + H+  (cytosol)

3. Adenosyl cobinamide phosphate guanyltransferase, EC 2.7.1.156
   Adenosyl cobinamide phosphate + GTP + H+ → Adenosine-GDP-cobinamide + Diphosphate  (cytosol)

4. Adenosylcobalamin 5-phosphate synthase, EC 3.1.3.73
   Adenosine-GDP-cobinamide + N1-(alpha-D-ribosyl)-5,6-dimethylbenzimidazole → Adenosylcobalamin + GMP + H+  (cytosol)

5. precorrin-5 C1-methyltransferase, EC 2.1.1.-
   S-Adenosyl-L-methionine + cobalt-precorrin 5 + H2O → Acetaldehyde + S-Adenosyl-L-homocysteine + cobalt-precorrin 6 + H+  (cytosol)
   Genes: ICK_RS21375 or WP_016082457.1

6. S adenosyl L methionine precorrin 1 C methyltransferase
   S-Adenosyl-L-methionine + Precorrin 1 ⇌ S-Adenosyl-L-homocysteine + dihydrosirohydrochlorin  (cytosol)
   Genes: ICK_RS17050 or ICK_RS20320

7. S adenosyl L methionine uroporphyrinogen III C methyltransferase
   S-Adenosyl-L-methionine + Uroporphyrinogen III ⇌ S-Adenosyl-L-homocysteine + H+ + Precorrin 1  (cytosol)
   Genes: ICK_RS17050 or ICK_RS20320

8. sirohydrochlorin dehydrogenase (NAD), EC 1.3.1.76, 2.1.1.107
   dihydrosirohydrochlorin + NAD+ → H+ + NADH + sirohydrochlorin  (cytosol)
   Genes: 1053174.3.3504_2.peg or 1053174.3.3506_1.peg or 1053174.3.4178_1.peg or 1053174.3.4180_2.peg

9. sirohydrochlorin ferrochelatase, EC 2.1.1.107, 1.3.1.76, 4.99.1.4
   Fe2+ + sirohydrochlorin → 3 H+ + Siroheme  (cytosol)

10. Oxygen Independent coproporphyrinogen-III oxidase, EC 1.3.99.22
   2 S-Adenosyl-L-methionine + Coproporphyrinogen III → 2 CO2 + 2 5-Deoxyadenosine + 2 L-methionine + Protoporphyrinogen IX  (cytosol)
   Genes: ICK_RS22895

11. cob(I)yrinic acid a,c-diamide adenosyltransferase, EC 2.5.1.17
   ATP + Cob(I)yrinate a,c diamide + H+ → Adenosyl cobyrinate diamide + triphosphate(5-)  (cytosol)
   Genes: 1053174.3.4129_30.peg

12. alpha-ribazole 5-phosphate phosphatase, EC 3.1.3.-
   N1-(5-Phospho-alpha-D-ribosyl)-5,6-dimethylbenzimidazole + H2O → phosphate + N1-(alpha-D-ribosyl)-5,6-dimethylbenzimidazole  (cytosol)

Genes: ICK_RS21375, WP_016082457.1, ICK_RS22895, 1053174.3.4129_30.peg, ICK_RS17050, ICK_RS20320, 1053174.3.3504_2.peg, 1053174.3.3506_1.peg, 1053174.3.4178_1.peg, 1053174.3.4180_2.peg